Glycine, serine and threonine metabolism in Erythrobacter litoralis HTCC2594
Subsystem of KBase model GCF_000013005.1, a genome-scale metabolic model of Erythrobacter litoralis HTCC2594. It holds 20 reactions and 22 genes.
The model file names no subsystems; reactions are grouped by the subsystem or pathway that their identifiers have in BiGG, VMH, KEGG or MetaCyc, so a group may be only a fragment of its pathway.

- ATP + L-Aspartate <=> ADP + 4-Phospho-L-aspartate in the cytosol. ATP:L-aspartate 4-phosphotransferase (EC 2.7.2.4), encoded by EL2594_RS14315. KEGG R00480.
- NADPH + H+ + 4-Phospho-L-aspartate => NADP + Phosphate + L-Aspartate4-semialdehyde in the cytosol. L-Aspartate-4-semialdehyde:NADP+ oxidoreductase (phosphorylating) (EC 1.2.1.11), encoded by EL2594_RS07350. KEGG R02291.
- NAD + L-Homoserine <=> NADH + H+ + L-Aspartate4-semialdehyde in the cytosol. L-Homoserine:NAD+ oxidoreductase (EC 1.1.1.3), encoded by EL2594_RS13560. KEGG R01773.
- NADP + L-Homoserine <=> NADPH + H+ + L-Aspartate4-semialdehyde in the cytosol. L-Homoserine:NADP+ oxidoreductase (EC 1.1.1.3), encoded by EL2594_RS13560. KEGG R01775.
- NADP + Glycerate <=> NADPH + H+ + Hydroxypyruvate in the cytosol. D-Glycerate:NADP+ 2-oxidoreductase (EC 1.1.1.79, 1.1.1.81), encoded by EL2594_RS06650. KEGG R01392.
- NAD + Glycerate <=> NADH + H+ + Hydroxypyruvate in the cytosol. D-Glycerate:NAD+ 2-oxidoreductase (EC 1.1.1.26, 1.1.1.29, 1.1.1.81), encoded by EL2594_RS06650. KEGG R01388.
- ATP + L-Homoserine <=> ADP + H+ + O-Phospho-L-homoserine in the cytosol. ATP:L-homoserine O-phosphotransferase (EC 2.7.1.39), encoded by EL2594_RS01540. KEGG R01771.
- H2O + O-Phospho-L-homoserine => Phosphate + L-Threonine in the cytosol. O-phospho-L-homoserine phosphate-lyase (adding water;L-threonine-forming) (EC 4.2.3.1, 4.2.99.2), encoded by EL2594_RS02725. KEGG R01466.
- L-Threonine => NH3 + 2-Oxobutyrate in the cytosol. L-threonine ammonia-lyase (2-oxobutanoate-forming) (EC 4.3.1.19), encoded by EL2594_RS01615. KEGG R00996.
- L-Threonine <=> Glycine + Acetaldehyde in the cytosol. L-threonine acetaldehyde-lyase (glycine-forming) (EC 4.1.2.5), encoded by EL2594_RS13395. KEGG R00751.
- H2O + Glycine + 5-10-Methylenetetrahydrofolate <=> L-Serine + Tetrahydrofolate in the cytosol. 5,10-Methylenetetrahydrofolate:glycine hydroxymethyltransferase (EC 2.1.2.1), encoded by EL2594_RS05595. KEGG R00945.
- L-Serine + Indoleglycerol phosphate => H2O + L-Tryptophan + Glyceraldehyde3-phosphate in the cytosol. L-serine hydro-lyase [adding 1-C-(indol-3-yl)glycerol 3-phosphate; L-tryptophan and glyceraldehyde-3-phosphate-forming] (EC 4.2.1.20), encoded by EL2594_RS07520 and EL2594_RS07510. KEGG R02722.
- Tetrahydrofolate + S-Aminomethyldihydrolipoylprotein => NH3 + 5-10-Methylenetetrahydrofolate + Dihydrolipolprotein in the cytosol. S-aminomethyldihydrolipoylprotein:(6S)-tetrahydrofolate aminomethyltransferase (ammonia-forming) (EC 2.1.2.10), encoded by EL2594_RS09940 and EL2594_RS09945. KEGG R04125.
- NAD + Dihydrolipolprotein <=> NADH + H+ + Lipoylprotein in the cytosol. dihydrolipoylprotein:NAD+ oxidoreductase (EC 1.8.1.4), encoded by EL2594_RS09940 or (EL2594_RS09940 and EL2594_RS09930 and EL2594_RS09935). KEGG R03815.
- Glycine + H+ + Lipoylprotein => CO2 + S-Aminomethyldihydrolipoylprotein in the cytosol. glycine:lipoylprotein oxidoreductase (decarboxylating and acceptor-aminomethylating) (EC 1.4.4.2), encoded by EL2594_RS09930 or EL2594_RS09935. KEGG R03425.
- Glycine + H+ + Succinyl-CoA => CoA + CO2 + 5-Aminolevulinate in the cytosol. Succinyl-CoA:glycine C-succinyl-transferase(decarboxylating) (EC 2.3.1.37), encoded by EL2594_RS04730. KEGG R00830.
- H2O + phosphoserine => Phosphate + L-Serine in the cytosol. O-phospho-L-serine phosphohydrolase (EC 3.1.3.3), encoded by EL2594_RS05470. KEGG R00582.
- NAD + 3-Phosphoglycerate <=> NADH + H+ + 3-Phosphonooxypyruvate in the cytosol. 3-Phospho-D-glycerate:NAD+ 2-oxidoreductase (EC 1.1.1.95), encoded by EL2594_RS01945 and EL2594_RS08580. KEGG R01513.
- 2-Oxoglutarate + phosphoserine <=> L-Glutamate + 3-Phosphonooxypyruvate in the cytosol. 3-Phosphoserine:2-oxoglutarate aminotransferase (EC 2.6.1.52), encoded by EL2594_RS01940. KEGG R04173.
- NAD + Choline <=> NADH + H+ + Betaine aldehyde in the cytosol. choline dehydrogenase (EC 1.1.1.1), encoded by EL2594_RS10560 and EL2594_RS13665. KEGG R08557.

Genes: EL2594_RS09940, EL2594_RS09930, EL2594_RS09935, EL2594_RS14315, EL2594_RS05595, EL2594_RS13560, EL2594_RS07350, EL2594_RS01615, EL2594_RS06650, EL2594_RS01540, EL2594_RS05470, EL2594_RS02725, EL2594_RS04730, EL2594_RS01945, EL2594_RS08580, EL2594_RS09945, EL2594_RS13395, EL2594_RS10560, EL2594_RS13665, EL2594_RS07520, EL2594_RS07510, EL2594_RS01940